Cysteine and methionine metabolism in Rothia mucilaginosa DY-18
Subsystem of KBase model GCF_000011025.1, a genome-scale metabolic model of Rothia mucilaginosa DY-18. It holds 17 reactions and 13 genes.
The model file names no subsystems; reactions are grouped by the subsystem or pathway that their identifiers have in BiGG, VMH, KEGG or MetaCyc, so a group may be only a fragment of its pathway.

reaction | equation | compartment | EC | gene rule | PMID
acetyl-CoA:L-serine O-acetyltransferase | Acetyl-CoA + L-Serine → CoA + O-Acetyl-L-serine | cytosol | 2.3.1.30 | RMDY18_RS03500 | -
O3-acetyl-L-serine:hydrogen-sulfide 2-amino-2-carboxyethyltransferase | H2S + O-Acetyl-L-serine → Acetate + L-Cysteine | cytosol | 2.5.1.47, 2.5.1.65 | RMDY18_RS03505 | -
O-Acetyl-L-homoserine succinate-lyase (adding cysteine) | L-Cysteine + O-Acetyl-L-homoserine ⇌ Acetate + H+ + Cystathionine | cytosol | 2.5.1.48 | RMDY18_RS07655 | -
L-Cysteine hydrogen-sulfide-lyase (deaminating; pyruvate-forming) | H2O + L-Cysteine → NH3 + Pyruvate + H+ + H2S | cytosol | 4.1.99.1, 4.4.1.1, 4.4.1.28 | RMDY18_RS08170 | -
O4-succinyl-L-homoserine:hydrogen sulfide S-(3-amino-3-carboxypropyl)transferase | H2S + O-Succinyl-L-homoserine → Succinate + Homocysteine | cytosol | 2.5.1.-, 2.5.1.48 | RMDY18_RS08175 and RMDY18_RS08190 and RMDY18_RS06675 | -
5-Methyltetrahydropteroyltri-L-glutamate:L-homocysteine S-methyltransferase | Homocysteine + 5-Methyltetrahydropteroyltri-L-glutamate ⇌ L-Methionine + Tetrahydropteroyltri-L-glutamate | cytosol | 2.1.1.14 | RMDY18_RS08390 | -
ATP:L-methionine S-adenosyltransferase | H2O + ATP + L-Methionine → Phosphate + PPi + S-Adenosyl-L-methionine + H+ | cytosol | 2.5.1.6 | RMDY18_RS04965 | -
S-adenosyl-L-methionine carboxy-lyase [(5-deoxy-5-adenosyl)(3-aminopropyl)methylsulfonium-forming] | S-Adenosyl-L-methionine + H+ → CO2 + S-Adenosylmethioninamine | cytosol | 4.1.1.50 | - | -
S-Adenosylmethioninamine:putrescine 3-aminopropyltransferase | Putrescine + S-Adenosylmethioninamine → H+ + 5-Methylthioadenosine + Spermidine | cytosol | 2.5.1.16 | RMDY18_RS00960 | -
Methylthioadenosine methylthioribohydrolase | H2O + 5-Methylthioadenosine ⇌ Adenine + 5-Methylthio-D-ribose | cytosol | 3.2.2.16, 3.2.2.9 | RMDY18_RS06485 | -
S-Adenosyl-L-homocysteine homocysteinylribohydrolase | H2O + S-Adenosyl-homocysteine ⇌ Adenine + S-Ribosylhomocysteine | cytosol | 3.2.2.9 | RMDY18_RS06485 | -
L-methionine:oxidized-thioredoxin S-oxidoreductase | H2O + L-Methionine + trdox ⇌ L-Methionine S-oxide + trdrd | cytosol | 1.8.4.13, 1.8.4.14 | RMDY18_RS05315 | -
O-acetyl-L-homoserine acetate-lyase (L-homocysteine forming) | H2S2O3 + O-Acetyl-L-homoserine + trdrd → Acetate + H+ + Sulfite + Homocysteine + trdox | cytosol | - | RMDY18_RS06675 and RMDY18_RS08190 and RMDY18_RS08175 | -
5-Methyltetrahydrofolate:L-homocysteine S-methyltransferase | Homocysteine + 5-Methyltetrahydrofolate → L-Methionine + Tetrahydrofolate | cytosol | 2.1.1.13 | - | -
O-acetyl-L-homoserine:hydrogen sulfide S-(3-amino-3-carboxypropyl)transferase | H2S + O-Acetyl-L-homoserine → Acetate + Homocysteine | cytosol | 2.5.1.49, 4.2.99.10 | RMDY18_RS08175 and RMDY18_RS08190 and RMDY18_RS06675 | -
O-Succinyl-L-homoserine succinate-lyase (deaminating; 2-oxobutanoate-forming) | H2O + O-Succinyl-L-homoserine → NH3 + Succinate + H+ + 2-Oxobutyrate | cytosol | 2.5.1.48, 4.3.1.- | RMDY18_RS07655 | -
Acetyl-CoA:L-homoserine O-acetyltransferase | Acetyl-CoA + L-Homoserine → CoA + O-Acetyl-L-homoserine | cytosol | 2.3.1.31 | RMDY18_RS06670 | -